Aminoacyl-tRNA biosynthesis in Eubacterium rectale M104/1
Subsystem of Path2Models BMID000000142615, a genome-scale metabolic model of Eubacterium rectale M104/1. It holds 24 reactions and 25 genes.
The model assigns no subsystems; reactions are grouped by the KEGG pathway of their KEGG reaction, so a group may be only a fragment of its pathway. Arrows are two-way because the pipeline did not curate directions.

- (6S)-5,6,7,8-tetrahydrofolate + N-formylmethionyl-tRNA(fMet) <=> 10-formyltetrahydrofolate(2-) + Met-tRNA(Met) in the intracellular. 10-Formyltetrahydrofolate:L-methionyl-tRNA N-formyltransferase (EC 2.1.2.9), encoded by ERE_06240.
- H(+) + ATP + L-cysteine zwitterion + tRNA(Cys) <=> diphosphate(3-) + AMP + L-cysteinyl-tRNA(Cys) in the intracellular. L-Cysteine:tRNA(Cys) ligase (AMP-forming) (EC 6.1.1.16), encoded by ERE_16390.
- ATP + L-glutamate + tRNA(Glu) <=> diphosphate(3-) + AMP + L-glutamyl-tRNA(Glu) in the intracellular. L-glutamate:tRNA(Glu) ligase (AMP-forming) (EC 6.1.1.17, 6.1.1.24), encoded by ERE_28250.
- H2O + ATP + L-glutamine zwitterion + L-glutamyl-tRNA(Glu) <=> 2 H(+) + ADP + L-glutamate + Gln-tRNA(Gln) + phosphate in the intracellular. Glu-tRNA(Gln):L-glutamine amido-ligase(ADP-forming) (EC 6.3.5.7), encoded by ERE_19100 or ERE_19110 or ERE_19120.
- H(+) + diphosphate(3-) + AMP + Gln-tRNA(Gln) <=> ATP + L-glutamine zwitterion + tRNA(Gln) in the intracellular. L-Glutamine:tRNA(Gln) ligase (AMP-forming) (EC 6.1.1.18), encoded by ERE_27190.
- H2O + ATP + L-glutamine zwitterion + L-aspartyl-tRNA(Asn) <=> 2 H(+) + ADP + L-glutamate + Asn-tRNA(Asn) + phosphate in the intracellular. Asp-tRNA(Asn):L-glutamine amido-ligase (ADP-forming) (EC 6.3.5.6), encoded by ERE_19100 or ERE_19110 or ERE_19120.
- H(+) + diphosphate(3-) + AMP + Asn-tRNA(Asn) <=> L-asparagine zwitterion + ATP + tRNA(Asn) in the intracellular. L-Asparagine:tRNA(Asn) ligase (AMP-forming) (EC 6.1.1.22), encoded by ERE_21050.
- ATP + L-aspartate(1-) + tRNA(Asn) <=> diphosphate(3-) + AMP + L-aspartyl-tRNA(Asn) in the intracellular. L-Aspartate:tRNAAsp ligase (AMP-forming) (EC 6.1.1.-, 6.1.1.23), encoded by ERE_19140.
- ATP + L-aspartate(1-) + tRNA(Asp) <=> diphosphate(3-) + AMP + L-aspartyl-tRNA(Asn) in the intracellular. L-Aspartate:tRNA(Asp) ligase (AMP-forming) (EC 6.1.1.12, 6.1.1.23), encoded by ERE_10590 or ERE_19140.
- H(+) + diphosphate(3-) + AMP + L-isoleucyl-tRNA(Ile) <=> L-isoleucine zwitterion + ATP + tRNA(Ile) in the intracellular. L-Isoleucine:tRNA(Ile) ligase (AMP-forming) (EC 6.1.1.5), encoded by ERE_20630.
- H(+) + diphosphate(3-) + AMP + L-histidyl-tRNA(His) <=> L-histidine zwitterion + ATP + tRNA(His) in the intracellular. L-Histidine:tRNA(His) ligase (AMP-forming) (EC 6.1.1.21), encoded by ERE_10600.
- H(+) + diphosphate(3-) + AMP + L-phenylalanyl-tRNA(Phe) <=> ATP + tRNA(Phe) + L-phenylalanine in the intracellular. L-Phenylalanine:tRNA(Ala) ligase (AMP-forming) (EC 6.1.1.20), encoded by ERE_32140 or ERE_32150.
- 2 H(+) + diphosphate(3-) + AMP + Arg-tRNA(Arg) <=> ATP + L-argininium(1+) + tRNA(Arg) in the intracellular. L-Arginine:tRNA(Arg) ligase (AMP-forming) (EC 6.1.1.19), encoded by ERE_30790.
- H(+) + diphosphate(3-) + AMP + glycyl-tRNA(Gly) <=> glycine + ATP + tRNA(Gly) in the intracellular. glycine:tRNA(Gly) ligase (AMP-forming) (EC 6.1.1.14), encoded by ERE_28800.
- H(+) + diphosphate(3-) + AMP + L-seryl-tRNA(Ser) <=> ATP + L-serine + tRNA(Ser) in the intracellular. L-Serine:tRNA(Ser) ligase (AMP-forming) (EC 6.1.1.11), encoded by ERE_20240.
- H(+) + ATP + L-serine + tRNA(Sec) <=> diphosphate(3-) + AMP + L-seryl-tRNA(Sec) in the intracellular. L-serine:tRNASec ligase (AMP-forming) (EC 6.1.1.11), encoded by ERE_20240.
- H(+) + diphosphate(3-) + AMP + L-valyl-tRNA(Val) <=> L-valine zwitterion + ATP + tRNA(Val) in the intracellular. L-Valine:tRNAVal ligase (AMP-forming) (EC 6.1.1.9), encoded by ERE_08490.
- H(+) + diphosphate(3-) + AMP + Ala-tRNA(Ala) <=> ATP + L-alanine zwitterion + tRNA(Ala) in the intracellular. L-Alanine:tRNA(Ala) ligase (AMP-forming) (EC 6.1.1.7), encoded by ERE_28380.
- H(+) + ATP + L-lysinium(1+) + MNXM95609 <=> diphosphate(3-) + AMP + L-lysyl-tRNA(Lys) in the intracellular. L-Lysine:tRNALys ligase (AMP-forming) (EC 6.1.1.6), encoded by ERE_02200.
- H(+) + diphosphate(3-) + AMP + Leu-tRNA(Leu) <=> L-leucine zwitterion + ATP + tRNA(Leu) in the intracellular. L-Leucine:tRNA(Leu) ligase (AMP-forming) (EC 6.1.1.4), encoded by ERE_32020.
- H(+) + diphosphate(3-) + AMP + L-threonyl-tRNA(Thr) <=> L-threonine zwitterion + ATP + tRNA(Thr) in the intracellular. L-Threonine:tRNA(Thr) ligase (AMP-forming) (EC 6.1.1.3), encoded by ERE_30570.
- H(+) + diphosphate(3-) + AMP + L-tryptophyl-tRNA(Trp) <=> ATP + tRNA(Trp) + L-tryptophan zwitterion in the intracellular. L-Tryptophan -tRNA(Trp) ligase (AMP-forming) (EC 6.1.1.2), encoded by ERE_25410.
- H(+) + diphosphate(3-) + AMP + L-tyrosyl-tRNA(Tyr) <=> ATP + L-tyrosine zwitterion + tRNA(Tyr) in the intracellular. L-Tyrosine:tRNA(Tyr) ligase (AMP-forming) (EC 6.1.1.1), encoded by ERE_03980.
- H(+) + diphosphate(3-) + AMP + L-prolyl-tRNA(Pro) <=> L-proline + ATP + tRNA(Pro) in the intracellular. L-proline:tRNA(Pro) ligase (AMP-forming) (EC 6.1.1.15), encoded by ERE_24320.